52226.0 (lanl/friendlyNets): superpathway of chorismate metabolism
Organism: Mitsuokella multacida
3 reactions and 2 genes.
The model file names no subsystems; reactions are grouped by the subsystem or pathway that their identifiers have in BiGG, VMH, KEGG or MetaCyc, so a group may be only a fragment of its pathway.

reaction | equation | compartment | EC | gene rule | PMID
GTP 7,8-8,9-dihydrolase | H2O + GTP → Formate + H+ + 7,8-Dihydroneopterin 3'-triphosphate | cytosol | 3.5.4.16 | WP_118175918.1 or WP_118176737.1 | -
1,4-dihydroxy-2-naphthoate octaprenyltransferase | 1-4-Dihydroxy-2-naphthoate + Farnesylfarnesylgeraniol → CO2 + PPi + 2-Demethylmenaquinol 8 | cytosol | 2.5.1.74 | - | -
5-demethylubiquinone-8 methyltransferase | S-Adenosyl-L-methionine + 2-Octaprenyl-3-methyl-5-hydroxy-6-methoxy-1,4-benzoquinone → S-Adenosyl-homocysteine + H+ + Ubiquinol-8 | cytosol | 2.1.1.64 | - | -